Fatty acid oxidation in Streptococcus agalactiae FSL S3 277
Subsystem of AGORA2 Streptococcus agalactiae FSL S3 277, a genome-scale metabolic model of Streptococcus agalactiae FSL S3 277, version 2.01. It holds 5 reactions and 9 genes.

1. Acetyl Coenzyme A Acp Transacylase, EC 2.3.1.38
   acyl carrier protein + Acetyl-CoA <=> Acetyl-ACP + CoA  (cytosol)
   Genes: (SAG0021_RS115130 or SAG0021_RS118055) and SAG0021_RS115105

2. (3S)-3-Hydroxyacyl-CoA:NAD+ oxidoreductase
   (S)-3-Hydroxyacyl-CoA + NAD+ <=> 3-Oxoacyl-CoA + H+ + NADH  (cytosol)
   Genes: SAG0021_RS113235

3. (S)-3-Hydroxybutanoyl-CoA:NADP+ oxidoreductase
   3-Hydroxybutanoyl-CoA + NADP+ <=> Acetoacetyl-CoA + 2 H+ + NADPH  (cytosol)
   Genes: SAG0021_RS113235 or WP_000153122.1

4. Malonyl Coenzyme A-Acp Transacylase, EC 2.3.1.85
   acyl carrier protein + Malonyl-CoA <=> CoA + Malonyl-[acyl-carrier protein]  (cytosol)
   Genes: WP_001044784.1 or SAG0021_RS115120

5. Palmitoyl-CoA:retinol O-acyltransferase
   O2 + Palmitoyl-CoA (n-C16:0CoA) + All-trans-Retinol => Retinyl Palmitate + CoA + H2O  (cytosol)
   Genes: WP_032459732.1 or SAG0021_RS119625